One subsystem of . (ModelSEED/MicrobiomeNotebooks), a genome-scale metabolic model of Hungatella hathewayi DSM 13479: 10 reactions and 14 genes.
The model file names no subsystems; reactions are grouped by the subsystem or pathway that their identifiers have in BiGG, VMH, KEGG or MetaCyc, so a group may be only a fragment of its pathway.

1. (R)-Glycerate:NAD+ oxidoreductase, EC 1.1.1.60
   NAD + Glycerate <-> NADH + H+ + Tartronate semialdehyde  (cytosol)
   Genes: AJJCMD_28120

2. (R)-Glycerate:NADP+ oxidoreductase, EC 1.1.1.60
   NADP + Glycerate <-> NADPH + H+ + Tartronate semialdehyde  (cytosol)
   Genes: AJJCMD_28120

3. (R,R)-tartrate hydro-lyase (oxaloacetate-forming), EC 4.2.1.32
   Tartrate -> H2O + Oxaloacetate  (cytosol)
   Genes: (AJJCMD_00070 or AJJCMD_28300) and AJJCMD_00075

4. hydrogen-peroxide:hydrogen-peroxide oxidoreductase, EC 1.11.1.21, 1.11.1.6
   2 H2O + O2 -> 2 H2O2  (cytosol)
   Genes: AJJCMD_14230 or AJJCMD_16375 or AJJCMD_14230

5. 4-hydroxy-2-oxoglutarate glyoxylate-lyase (pyruvate-forming), EC 4.1.3.16, 4.1.3.42
   4-Hydroxy-2-oxoglutarate <-> Pyruvate + Glyoxalate  (cytosol)
   Genes: (AJJCMD_04810 or AJJCMD_18685 or AJJCMD_25345) and (AJJCMD_04810 or AJJCMD_18685 or AJJCMD_25345)

6. Glycolate:NADP+ oxidoreductase, EC 1.1.1.26, 1.1.1.79
   NADPH + Glyoxalate + H+ -> NADP + Glycolate  (cytosol)
   Genes: AJJCMD_23270 or AJJCMD_23270

7. Glycolate:oxygen 2-oxidoreductase, EC 1.1.3.15
   O2 + Glycolate -> H2O2 + Glyoxalate  (cytosol)

8. Glycolate:NAD+ oxidoreductase, EC 1.1.1.26, 1.1.1.29, 1.1.99.14
   NADH + Glyoxalate + H+ -> NAD + Glycolate  (cytosol)
   Genes: AJJCMD_23270

9. 2-Phosphoglycolate phosphohydrolase, EC 3.1.3.18
   H2O + 2-Phosphoglycolate -> Phosphate + Glycolate  (cytosol)
   Genes: AJJCMD_12135 or AJJCMD_15885 or AJJCMD_25680 or AJJCMD_31470

10. glycolaldehyde:NAD+ oxidoreductase, EC 1.2.1.21
   H2O + NAD + Glycolaldehyde -> NADH + 2 H+ + Glycolate  (cytosol)

Subsystem: Glyoxylate and dicarboxylate metabolism